De Novo Triacylglycerol Biosynthesis TG(18:3(6Z,9Z,12Z)/22:5(7Z,10Z,13Z,16Z,19Z)/18:3(9Z,12Z,15Z)) (SMP0024704, PW025579)

Organism: Homo sapiens
Category: Metabolite Pathway / Metabolic

Description:
A triglyceride (TG, triacylglycerol, TAG, or triacylglyceride) is an ester derived from glycerol and three fatty acids. Triglycerides are the main constituents of body fat in humans and other animals, as well as vegetable fat. They are also present in the blood to enable the bidirectional transference of adipose fat and blood glucose from the liver, and are a major component of human skin oils. (Wikipedia) De novo biosynthesis of triglycerides is also known as the phosphatidic acid pathway, and it is mainly associated with the liver and adipose tissue. All membrane-localized enzymes are coloured dark green in the image. First, dihydroxyacetone phosphate (or glycerone phosphate) from glycolysis is used by the cytosolic enzyme glycerol-3-phosphate dehydrogenase [NAD(+)] to synthesize sn-glycerol 3-phosphate. Second, the mitochondrial outer membrane enzyme glycerol-3-phosphate acyltransferase esterifies an acyl-group to the sn-1 position of sn-glycerol 3-phosphate to form 1-acyl-sn-glycerol 3-phosphate (lysophosphatidic acid or LPA). The next three steps are localized to the endoplasmic reticulum membrane. The enzyme 1-acyl-sn-glycerol-3-phosphate acyltransferase converts LPA into phosphatidic acid (1,2-diacyl-sn-glycerol 3-phosphate) by esterifying an acyl-group to the sn-2 position of the glycerol backbone. Next, magnesium-dependent phosphatidate phosphatase catalyzes the conversion of phosphatidic acid into diacylglycerol. Last, the enzyme diacylglycerol O-acyltransferase synthesizes triacylglycerol from diacylglycerol and a fatty acyl-CoA.

Proteins:
Glycerol-3-phosphate acyltransferase 1, mitochondrial (GPAM, Q9HCL2); Glycerol-3-phosphate dehydrogenase [NAD(+)], cytoplasmic (GPD1, P21695); 1-acyl-sn-glycerol-3-phosphate acyltransferase alpha (AGPAT1, Q99943); Diacylglycerol O-acyltransferase 1 (DGAT1, O75907); Phosphatidate phosphatase LPIN1 (LPIN1, Q14693)

Metabolites:
Clupanodonoyl-CoA; Coenzyme A; DG(18:3(6Z,9Z,12Z)/22:5(7Z,10Z,13Z,16Z,19Z)/0:0); Dihydroxyacetone phosphate; Glycerol 3-phosphate; Hydrogen Ion; LPA(18:3(6Z,9Z,12Z)/0:0); NAD; NADH; PA(18:3(6Z,9Z,12Z)/22:5(7Z,10Z,13Z,16Z,19Z)); Phosphate; TG(18:3(6Z,9Z,12Z)/22:5(7Z,10Z,13Z,16Z,19Z)/18:3(9Z,12Z,15Z)); Water; alpha-Linolenoyl-CoA; gamma-Linolenoyl-CoA

Steps:
1. NADH + Dihydroxyacetone phosphate + Hydrogen Ion => NAD + Glycerol 3-phosphate; catalysed by Glycerol-3-phosphate dehydrogenase [NAD(+)], cytoplasmic (GPD1)
2. gamma-Linolenoyl-CoA + Glycerol 3-phosphate => Coenzyme A + LPA(18:3(6Z,9Z,12Z)/0:0); catalysed by Glycerol-3-phosphate acyltransferase 1, mitochondrial (GPAM)
3. Clupanodonoyl-CoA + LPA(18:3(6Z,9Z,12Z)/0:0) => Coenzyme A + PA(18:3(6Z,9Z,12Z)/22:5(7Z,10Z,13Z,16Z,19Z)); catalysed by 1-acyl-sn-glycerol-3-phosphate acyltransferase alpha (AGPAT1)
4. Water + PA(18:3(6Z,9Z,12Z)/22:5(7Z,10Z,13Z,16Z,19Z)) => DG(18:3(6Z,9Z,12Z)/22:5(7Z,10Z,13Z,16Z,19Z)/0:0) + Phosphate; catalysed by Phosphatidate phosphatase LPIN1 (LPIN1)
5. DG(18:3(6Z,9Z,12Z)/22:5(7Z,10Z,13Z,16Z,19Z)/0:0) + alpha-Linolenoyl-CoA => Coenzyme A + TG(18:3(6Z,9Z,12Z)/22:5(7Z,10Z,13Z,16Z,19Z)/18:3(9Z,12Z,15Z)); catalysed by Diacylglycerol O-acyltransferase 1 (DGAT1)

Linked pathways:
Glycolysis via Dihydroxyacetone phosphate

References:
PMID 18238778, PMID 21873652, PMID 16214399, PMID 8944226, PMID 24549054, PMID 7772607, PMID 14702039, PMID 17974005